One subsystem of AGORA2 Streptococcus pneumoniae PNI0002, a genome-scale metabolic model of Streptococcus pneumoniae PNI0002, version 2.01: 22 reactions and 12 genes.

1. dihydroxy-acid dehydratase (2,3-dihydroxy-3-methylbutanoate), EC 4.2.1.9
   (R)-2,3-Dihydroxy-3-methylbutanoate → 3-methyl-2-oxobutanoate + H2O  (cytosol)
   Genes: 1159087.3.1810.peg

2. 3-methyl-2-oxobutanoate synthase, EC 2.3.3.13, 4.1.3.12
   3-Carboxy-3-hydroxy-4-methylpentanoate + CoA + H+ ⇌ 3-methyl-2-oxobutanoate + Acetyl-CoA + H2O  (cytosol)
   Genes: 1159087.3.1111.peg or 1159087.3.1112.peg

3. Valine Transaminase, EC 2.6.1.42, 2.6.1.6
   2-Oxoglutarate + L-valine ⇌ 3-methyl-2-oxobutanoate + L-glutamate  (cytosol)
   Genes: 1159087.3.330_18.peg

4. Isoleucine Transaminase, EC 2.6.1.42
   2-Oxoglutarate + L-isoleucine ⇌ 3-methyl-2-oxopentanoate + L-glutamate  (cytosol)
   Genes: 1159087.3.330_18.peg

5. 2-oxoisovalerate dehydrogenase (acylating; 3-methyl-2-oxopentanoate), EC 1.2.1.25
   3-methyl-2-oxopentanoate + CoA + NAD+ → 2-methylbutanoyl-CoA(4-) + CO2 + NADH  (cytosol)

6. Leucine Transaminase, EC 2.6.1.42, 2.6.1.6, 2.6.1.67
   2-Oxoglutarate + L-leucine ⇌ 4-methyl-2-oxopentanoate + L-glutamate  (cytosol)
   Genes: 1159087.3.330_18.peg

7. 2-oxoisovalerate dehydrogenase (acylating; 4-methyl-2-oxopentaoate), EC 1.2.1.25
   4-methyl-2-oxopentanoate + CoA + NAD+ ⇌ CO2 + Isovaleryl-CoA + NADH  (cytosol)

8. (2R,3S)-3-methylmalate:NAD+ oxidoreductase
   D-erythro-3-Methylmalate + NAD+ → 2-Oxobutanoate + CO2 + NADH  (cytosol)
   Genes: 1159087.3.1113.peg

9. (S)-2-Aceto-2-hydroxybutanoate pyruvate-lyase (carboxylating), EC 2.2.1.6
   2-Oxobutanoate + Hydroxy ethyl Thiamin diphosphate ⇌ (S)-2-Aceto-2-hydroxybutanoate + Thiamine diphosphate  (cytosol)
   Genes: 1159087.3.1318_6.peg or 1159087.3.1319_7.peg

10. (S)-2-Aceto-2-hydroxybutanoate isomerase, EC 1.1.1.86, 5.4.99.3
   (S)-2-Aceto-2-hydroxybutanoate ⇌ (R)-3-Hydroxy-3-methyl-2-oxopentanoate  (cytosol)
   Genes: PNI0002_RS11905

11. (R)-2,3-Dihydroxy-3-methylpentanoate:NADP+ oxidoreductase, EC 1.1.1.86
   (R)-2,3-Dihydroxy-3-methylpentanoate + NADP+ ⇌ (R)-3-Hydroxy-3-methyl-2-oxopentanoate + H+ + NADPH  (cytosol)
   Genes: PNI0002_RS11905

12. ketol-acid reductoisomerase (2-Acetolactate), EC 1.1.1.86
   (S)-2-Aceto-2-hydroxybutanoate + H+ + NADPH ⇌ (R)-2,3-Dihydroxy-3-methylpentanoate + NADP+  (cytosol)
   Genes: 1159087.3.1320.peg

13. Dihydroxy-acid dehydratase (2,3-dihydroxy-3-methylpentanoate), EC 4.2.1.9
   (R)-2,3-Dihydroxy-3-methylpentanoate → 3-methyl-2-oxopentanoate + H2O  (cytosol)
   Genes: 1159087.3.1810.peg

14. pyruvatethiamin diphosphate acetaldehydetransferase, EC 2.2.1.6
   H+ + Pyruvate + Thiamine diphosphate → CO2 + Hydroxy ethyl Thiamin diphosphate  (cytosol)
   Genes: PNI0002_RS11895 and PNI0002_RS11900

15. 2-Acetolactate pyruvate-lyase (carboxylating), EC 2.2.1.6
   (S)-2-Acetolactate + Thiamine diphosphate ⇌ Hydroxy ethyl Thiamin diphosphate + Pyruvate  (cytosol)
   Genes: 1159087.3.1318_6.peg or 1159087.3.1319_7.peg

16. 3-isopropylmalate dehydrogenase (EC 1.1.1.85)
   3-Carboxy-2-hydroxy-4-methylpentanoate + NAD+ ⇌ 3-Carboxy-4-methyl-2-oxopentanoate + H+ + NADH  (cytosol)
   Genes: 1159087.3.1113.peg

17. 2-Oxo-4-methyl-3-carboxypentanoate decarboxylation, EC 1.1.1.85
   3-Carboxy-4-methyl-2-oxopentanoate + H+ → 4-methyl-2-oxopentanoate + CO2  (cytosol)

18. 3-isopropylmalate dehydratase, EC 4.2.1.33
   3-Carboxy-2-hydroxy-4-methylpentanoate ⇌ 2-Isopropylmaleate + H2O  (cytosol)
   Genes: 1159087.3.1115_16.peg

19. 2-isopropylmalate hydratase, EC 4.2.1.33
   2-Isopropylmaleate + H2O ⇌ 3-Carboxy-3-hydroxy-4-methylpentanoate  (cytosol)
   Genes: 1159087.3.1115_16.peg

20. ketol-acid reductoisomerase (2,3-dihydroxy-3-methylbutanoate), EC 1.1.1.86
   (R)-2,3-Dihydroxy-3-methylbutanoate + NADP+ ⇌ (S)-2-Acetolactate + H+ + NADPH  (cytosol)
   Genes: 1159087.3.1320.peg

21. (S)-2-Acetolactate isomerase, EC 5.4.99.3, 1.1.1.86
   (S)-2-Acetolactate ⇌ 2-Oxo-3-hydroxyisovalerate  (cytosol)
   Genes: 1159087.3.1320.peg

22. ketol-acid reductoisomerase (2,3-dihydroxy-3-methylbutanoate), EC 1.1.1.86
   (R)-2,3-Dihydroxy-3-methylbutanoate + NADP+ ⇌ 2-Oxo-3-hydroxyisovalerate + H+ + NADPH  (cytosol)
   Genes: 1159087.3.1320.peg

Subsystem: Valine, leucine, and isoleucine metabolism